NP_bin_15_pep (JianfengLiu1/Biohydrogen_GEMs_iMeta): Murein Recycling
Organism: an organism or community that the file does not name
5 reactions and 1 gene.
The model file names no subsystems; reactions are grouped by the subsystem or pathway that their identifiers have in BiGG, VMH, KEGG or MetaCyc, so a group may be only a fragment of its pathway.

reaction | equation | compartment | EC | gene rule | PMID
MLDEP1pp: Murein L,D-endopeptidase (murein3px3p) (periplasm) | H2O + Two disacharide linked murein units, tripeptide crosslinked tripeptide (A2pm->A2pm) (middle of chain) => Two linked disacharide tripeptide murein units (uncrosslinked, middle of chain) | periplasm | - | - | -
MLTGY3pp: Murein lytic transglycosylase (murein3p3p) (periplasm) | Two linked disacharide tripeptide murein units (uncrosslinked, middle of chain) => 2 N-Acetyl-D-glucosamine(anhydrous)N-Acetylmuramyl-tripeptide | periplasm | - | - | -
AGM3PApp: N-Acetyl-D-glucosamine(anhydrous)N-Acetylmuramyl-tripeptide amidase (periplasm) | N-Acetyl-D-glucosamine(anhydrous)N-Acetylmuramyl-tripeptide + H2O => L-alanine-D-glutamate-meso-2,6-diaminoheptanedioate + N-Acetyl-D-glucosamine(anhydrous)N-Acetylmuramic acid | periplasm | - | - | -
3PEPTabcpp: Tripeptide (LalaDgluMdap) transport via ABC system (periplasm) | L-alanine-D-glutamate-meso-2,6-diaminoheptanedioate [periplasm] + ATP [cytosol] + H2O [cytosol] => L-alanine-D-glutamate-meso-2,6-diaminoheptanedioate [cytosol] + ADP [cytosol] + H+ [cytosol] + Phosphate [cytosol] | several | - | NP_bin_15_GM000295 | -
UM3PL: UDP-N-acetylmuramate:L-alanyl-gamma-D-glutamyl-meso-diaminopimelate ligase | L-alanine-D-glutamate-meso-2,6-diaminoheptanedioate + ATP + UDP-N-acetylmuramate => ADP + H+ + Phosphate + UDP-N-acetylmuramoyl-L-alanyl-D-gamma-glutamyl-meso-2,6-diaminopimelate | cytosol | - | - | -